cyanophycin metabolism in Bacteroidales bacterium UBA4298
Subsystem of 1950563.0 (lanl/friendlyNets), a genome-scale metabolic model of Bacteroidales bacterium UBA4298. It holds 4 reactions and 2 genes.
The model file names no subsystems; reactions are grouped by the subsystem or pathway that their identifiers have in BiGG, VMH, KEGG or MetaCyc, so a group may be only a fragment of its pathway.

1. rxn46365_c0, EC 6.3.2.29
   [L-4-(L-arginin-2-N-yl)aspartate]3 + ATP + L-Aspartate <-> cyanophycin primer-L-aspartate + ADP + Phosphate + H+  (cytosol)
   Genes: MDA3822456.1

2. rxn46344_c0, EC 6.3.2.30
   ATP + L-Arginine + cyanophycin primer-L-aspartate <-> ADP + Phosphate + [L-4-(L-arginin-2-N-yl)aspartic acid]n  (cytosol)
   Genes: MDA3822456.1

3. CphA (ambiguous) (rxn19006_c0), EC 6.3.2.29
   [L-4-(L-arginin-2-N-yl)aspartic acid]n + ATP + L-Aspartate <-> Cyanophycin-aspartate + ADP + Phosphate  (cytosol)
   Genes: MDA3822456.1

4. rxn42177_c0, EC 3.4.15.6
   H2O + [L-4-(L-arginin-2-N-yl)aspartic acid]n <-> (2S)-2-{[(3S)-3-azaniumyl-3-carboxylatopropanoyl]amino}-5-{[azaniumyl(imino)methyl]amino}pentanoate  (cytosol)
   Genes: MDA3822455.1